One subsystem of AGORA 1.03 Lactobacillus pentosus KCA1, a genome-scale metabolic model of Lactobacillus pentosus KCA1: 160 reactions and 25 genes (part 1 of 2).

- 3-Hydroxypropanal + proton + Nicotinamide adenine dinucleotide - reduced <=> Propane-1,3-diol + Nicotinamide adenine dinucleotide in the cytosol. 1,3-propanediol dehydrogenase, reversible, encoded by g.24585.CDS.2152 or g.24585.CDS.2152.
- 14-methyl-hexa-decanoyl-ACP + Coenzyme A <=> acyl carrier protein + fa12coa,Anteiso-C17:0 CoA Anteisoheptadecanoyl-CoA in the cytosol. 14-methyl-hexa-decanoyl-ACP[acyl-carrier-protein] transferase, encoded by g.24585.CDS.1045.
- 2-methylbutanoyl-CoA(4-) + acyl carrier protein <=> 2-methylbutanoyl-ACP,2-methylbutyryl-ACP + Coenzyme A in the cytosol. 2-methylbutanoyl-CoA[acyl-carrier-protein] transferase, encoded by g.24585.CDS.1045.
- 12-methyl-tetra-decanoyl-ACP + Coenzyme A <=> acyl carrier protein + fa4coa,Anteiso-C15:0 CoA Anteisopentadecanoyl-CoA in the cytosol. 12-methyl-tetra-decanoyl-ACP[acyl-carrier-protein] transferase, encoded by g.24585.CDS.1045.
- acyl carrier protein + isobutyryl-CoA(4-) <=> 2-methylpropionyl-ACP,isobutyryl-ACP + Coenzyme A in the cytosol. 2-methylpropionyl-CoA[acyl-carrier-protein] transferase, encoded by g.24585.CDS.1045.
- 14-methyl-pentadecanoyl-ACP + Coenzyme A <=> acyl carrier protein + fa6coa,Iso-C16:0 CoA Isohexadecanoyl-CoA in the cytosol. 14-methyl-pentadecanoyl-ACP[acyl-carrier-protein] transferase, encoded by g.24585.CDS.1045.
- 15-methyl-hexa-decanoyl-ACP + Coenzyme A <=> acyl carrier protein + fa11coa, Iso-C17:0 CoA Isoheptadecanoyl-CoA in the cytosol. 15-methyl-hexa-decanoyl-ACP[acyl-carrier-protein] transferase, encoded by g.24585.CDS.1045.
- 13-methyl-tetra-decanoyl-ACP + Coenzyme A <=> acyl carrier protein + fa3coa,Iso-C15:0 CoA Isopentadecanoyl-CoA in the cytosol. 13-methyl-tetra-decanoyl-ACP[acyl-carrier-protein] transferase, encoded by g.24585.CDS.1045.
- 12-methyl-tridecanoyl-ACP + Coenzyme A <=> acyl carrier protein + fa1coa,Iso-C14:0 CoA Isotetradecanoyl-CoA in the cytosol. 12-methyl-tridecanoyl-ACP[acyl-carrier-protein] transferase, encoded by g.24585.CDS.1045.
- acyl carrier protein + Isovaleryl-CoA <=> 3-methylbutanoyl-ACP,isovaleryl-ACP + Coenzyme A in the cytosol. 3-methylbutanoyl-CoA[acyl-carrier-protein] transferase, encoded by g.24585.CDS.1045.
- Coenzyme A + Palmitoyl-ACP (n-C16:0ACP) <=> acyl carrier protein + Palmitoyl-CoA (n-C16:0CoA) in the cytosol. hexadecanoyl-ACP[acyl-carrier-protein] transferase, encoded by g.24585.CDS.1045.
- Coenzyme A + Octadecanoyl-ACP (n-C18:0ACP) <=> acyl carrier protein + Stearoyl-CoA (n-C18:0CoA) in the cytosol. stearyl-ACP[acyl-carrier-protein] transferase, encoded by g.24585.CDS.1045.
- Coenzyme A + Myristoyl-ACP (n-C14:0ACP) <=> acyl carrier protein + Tetradecanoyl-CoA (n-C14:0CoA) in the cytosol. tetradecanoyl-ACP[acyl-carrier-protein] transferase, encoded by g.24585.CDS.1045.
- 1-tetradecanoyl-sn-glycerol 3-phosphate + Tetradecanoyl-CoA (n-C14:0CoA) => Coenzyme A + 1,2-ditetradecanoyl-sn-glycerol 3-phosphate in the cytosol. myristoyl-1-acylglycerol-3-phosphate O-acyltransferase, encoded by g.24585.CDS.1889.
- CTP + proton + 1,2-ditetradecanoyl-sn-glycerol 3-phosphate => CDP-1,2-ditetradecanoylglycerol + Diphosphate in the cytosol. CDP-diacylglycerol synthetase (n-C14:0) (EC 2.7.7.41), encoded by g.24585.CDS.1806.
- CDP-1,2-ditetradecanoylglycerol + Glycerol 3-phosphate => CMP + proton + Phosphatidylglycerophosphate (ditetradecanoyl, n-C14:0) in the cytosol. Phosphatidylglycerol synthase (n-C14:0), encoded by g.24585.CDS.1144.
- 1-octadecanoyl-sn-glycerol 3-phosphate + Stearoyl-CoA (n-C18:0CoA) => Coenzyme A + 1,2-dioctadecanoyl-sn-glycerol 3-phosphate in the cytosol. stearoyl-1-acylglycerol-3-phosphate O-acyltransferase, encoded by g.24585.CDS.1889.
- CTP + proton + 1,2-dioctadecanoyl-sn-glycerol 3-phosphate => CDP-1,2-dioctadecanoylglycerol + Diphosphate in the cytosol. CDP-diacylglycerol synthetase (n-C18:0) (EC 2.7.7.41), encoded by g.24585.CDS.1806.
- CDP-1,2-dioctadecanoylglycerol + Glycerol 3-phosphate => CMP + proton + Phosphatidylglycerophosphate (dioctadecanoyl, n-C18:0) in the cytosol. Phosphatidylglycerol synthase (n-C18:0) (EC 2.7.8.5), encoded by g.24585.CDS.1144.
- Water + Phosphatidylglycerophosphate (dioctadecanoyl, n-C18:0) => Phosphatidylglycerol (dioctadecanoyl, n-C18:0) + hydrogenphosphate in the cytosol. phosphatidylglycerol phosphate phosphatase (n-C18:0) (EC 3.1.3.27), encoded by unknown gene.
- 2 Phosphatidylglycerol (dioctadecanoyl, n-C18:0) <=> cardiolipin (tetraoctadecanoyl, n-C18:0) + Glycerol in the cytosol. stearoyl-cardiolipin synthase, encoded by g.24585.CDS.2418.
- 2 Phosphatidylglycerol (ditetradecanoyl, n-C14:0) <=> cardiolipin (tetratetradecanoyl, n-C14:0) + Glycerol in the cytosol. myristoyl-cardiolipin synthase, encoded by g.24585.CDS.2418.
- 2 Phosphatidylglycerol (dihexadecanoyl, n-C16:0) <=> cardiolipin (tetrahexadecanoyl, n-C16:0) + Glycerol in the cytosol. palmitoyl-cardiolipin synthase, encoded by g.24585.CDS.2418.
- 2 Phosphatidylglycerol (12-methyl-tetradecanoyl, anteiso-C15) <=> cardiolipin (12-methyl-tetradecanoyl, anteiso-C15) + Glycerol in the cytosol. anteisopentadecanoyl-cardiolipin synthase, encoded by g.24585.CDS.2418.
- 2 Phosphatidylglycerol (14-methyl-hexadecanoyl, anteiso-C17) <=> cardiolipin (14-methyl-hexadecanoyl, anteiso-C17) + Glycerol in the cytosol. anteisoheptadecanoyl-cardiolipin synthase, encoded by g.24585.CDS.2418.
- 2 Phosphatidylglycerol (12-methyltridecanoyl, iso-C14) <=> cardiolipin (12-methyl-tridecanoyl, iso-C14) + Glycerol in the cytosol. isotetradecanoyl-cardiolipin synthase, encoded by g.24585.CDS.2418.
- 2 Phosphatidylglycerol (13-methyltetradecanoyl, iso-C15) <=> cardiolipin (13-methyl-tetradecanoyl, iso-C15) + Glycerol in the cytosol. isopentadecanoyl-cardiolipin synthase, encoded by g.24585.CDS.2418.
- 2 Phosphatidylglycerol (14-methylpentadecanoyl, iso-C16) <=> cardiolipin (14-methyl-pentadecanoyl, iso-C16) + Glycerol in the cytosol. isohexadecanoyl-cardiolipin synthase, encoded by g.24585.CDS.2418.
- 2 Phosphatidylglycerol (15-methyl-hexadecanoyl, iso-C17) <=> cardiolipin (15-methyl-hexadecanoyl, iso-C17) + Glycerol in the cytosol. isoheptadecanoyl-cardiolipin synthase, encoded by g.24585.CDS.2418.
- Glycerol + Nicotinamide adenine dinucleotide => glycerone + proton + Nicotinamide adenine dinucleotide - reduced in the cytosol. Glycerol dehydrogenase (EC 1.1.1.6), encoded by g.24585.CDS.1807 or g.24585.CDS.1807.
- ATP + Glycerol => ADP + Glycerol 3-phosphate + proton in the cytosol. Glycerol Kinase (EC 2.7.1.30), encoded by g.24585.CDS.2861 or g.24585.CDS.239 or g.24585.CDS.2017.
- Dodecanoyl-ACP (n-C12:0ACP) + Glycerol 3-phosphate => 1-acyl-sn-glycerol 3-phosphate(2-) + acyl carrier protein in the cytosol. glycerol-3-phosphate acyltransferase (C12:0) (EC 2.3.1.15), encoded by g.24585.CDS.1610 and g.24585.CDS.1688.
- 1-acyl-sn-glycerol 3-phosphate(2-) + Dodecanoyl-ACP (n-C12:0ACP) => acyl carrier protein + 1,2-didodecanoyl-sn-glycerol 3-phosphate in the cytosol. 1-tetradecanoyl-sn-glycerol 3-phosphate O-acyltransferase (n-C12:0) (EC 2.3.1.51), encoded by g.24585.CDS.1889.
- CTP + proton + 1,2-didodecanoyl-sn-glycerol 3-phosphate => CDP-1,2-didodecanoylglycerol + Diphosphate in the cytosol. CDP-diacylglycerol synthetase (n-C12:0) (EC 2.7.7.41), encoded by g.24585.CDS.1806.
- CDP-1,2-didodecanoylglycerol + Glycerol 3-phosphate => CMP + proton + Phosphatidylglycerophosphate (didodecanoyl, n-C12:0) in the cytosol. Phosphatidylglycerol synthase (n-C12:0) (EC 2.7.8.5), encoded by g.24585.CDS.1144.
- 1-acyl-sn-glycerol 3-phosphate(2-) + Water => laurate + Glycerol 3-phosphate + proton in the cytosol. Lysophospholipase L1 (2-acylglycerophosphotidate, n-C12:0), encoded by g.24585.CDS.2471.
- Glycerol 3-phosphate + Myristoyl-ACP (n-C14:0ACP) => 1-tetradecanoyl-sn-glycerol 3-phosphate + acyl carrier protein in the cytosol. glycerol-3-phosphate acyltransferase (C14:0) (EC 2.3.1.15), encoded by g.24585.CDS.1688 and g.24585.CDS.1610.
- 1-tetradecanoyl-sn-glycerol 3-phosphate + Myristoyl-ACP (n-C14:0ACP) => acyl carrier protein + 1,2-ditetradecanoyl-sn-glycerol 3-phosphate in the cytosol. 1-tetradecanoyl-sn-glycerol 3-phosphate O-acyltransferase (n-C14:0) (EC 2.3.1.51), encoded by g.24585.CDS.1889.
- 1-tetradecanoyl-sn-glycerol 3-phosphate + Water => Glycerol 3-phosphate + proton + tetradecanoate (n-C14:0) in the cytosol. Lysophospholipase L1 (2-acylglycerophosphotidate, n-C14:0), encoded by g.24585.CDS.2471.
- Glycerol 3-phosphate + cis-tetradec-7-enoyl-[acyl-carrier protein] (n-C14:1) => 1-tetradec-7-enoyl-sn-glycerol 3-phosphate + acyl carrier protein in the cytosol. glycerol-3-phosphate acyltransferase (C14:1) (EC 2.3.1.15), encoded by g.24585.CDS.1610 and g.24585.CDS.1688.
- 1-tetradec-7-enoyl-sn-glycerol 3-phosphate + cis-tetradec-7-enoyl-[acyl-carrier protein] (n-C14:1) => acyl carrier protein + 1,2-ditetradec-7-enoyl-sn-glycerol 3-phosphate in the cytosol. 1-tetradec-7-enoyl-sn-glycerol 3-phosphate O-acyltransferase (n-C14:1) (EC 2.3.1.51), encoded by g.24585.CDS.1889.
- CTP + proton + 1,2-ditetradec-7-enoyl-sn-glycerol 3-phosphate => CDP-1,2-ditetradec-7-enoylglycerol + Diphosphate in the cytosol. CDP-diacylglycerol synthetase (n-C14:1) (EC 2.7.7.41), encoded by g.24585.CDS.1806.
- CDP-1,2-ditetradec-7-enoylglycerol + Glycerol 3-phosphate => CMP + proton + Phosphatidylglycerophosphate (ditetradec-7-enoyl, n-C14:1) in the cytosol. Phosphatidylglycerol synthase (n-C14:1), encoded by g.24585.CDS.1144.
- 1-tetradec-7-enoyl-sn-glycerol 3-phosphate + Water => Glycerol 3-phosphate + proton + tetradecenoate (n-C14:1) in the cytosol. Lysophospholipase L1 (2-acylglycerophosphotidate, n-C14:1), encoded by g.24585.CDS.2471.
- Glycerol 3-phosphate + Palmitoyl-ACP (n-C16:0ACP) => 1-hexadecanoyl-sn-glycerol 3-phosphate + acyl carrier protein in the cytosol. glycerol-3-phosphate acyltransferase (C16:0) (EC 2.3.1.15), encoded by g.24585.CDS.1610 and g.24585.CDS.1688.
- 1-hexadecanoyl-sn-glycerol 3-phosphate + Palmitoyl-CoA (n-C16:0CoA) => Coenzyme A + 1,2-dihexadecanoyl-sn-glycerol 3-phosphate in the cytosol. palmitoyl-1-acylglycerol-3-phosphate O-acyltransferase, encoded by g.24585.CDS.1889.
- CTP + proton + 1,2-dihexadecanoyl-sn-glycerol 3-phosphate => CDP-1,2-dihexadecanoylglycerol + Diphosphate in the cytosol. CDP-diacylglycerol synthetase (n-C16:0) (EC 2.7.7.41), encoded by g.24585.CDS.1806.
- CDP-1,2-dihexadecanoylglycerol + Glycerol 3-phosphate => CMP + proton + Phosphatidylglycerophosphate (dihexadecanoyl, n-C16:0) in the cytosol. Phosphatidylglycerol synthase (n-C16:0) (EC 2.7.8.5), encoded by g.24585.CDS.1144.
- 1-hexadecanoyl-sn-glycerol 3-phosphate + Palmitoyl-ACP (n-C16:0ACP) => acyl carrier protein + 1,2-dihexadecanoyl-sn-glycerol 3-phosphate in the cytosol. 1-hexadecanoyl-sn-glycerol 3-phosphate O-acyltransferase (n-C16:0) (EC 2.3.1.51), encoded by g.24585.CDS.1889.
- 1-hexadecanoyl-sn-glycerol 3-phosphate + Water => Glycerol 3-phosphate + proton + Hexadecanoate (n-C16:0) in the cytosol. Lysophospholipase L1 (2-acylglycerophosphotidate, n-C16:0), encoded by g.24585.CDS.2471.
- Glycerol 3-phosphate + cis-hexadec-9-enoyl-[acyl-carrier protein] (n-C16:1) => 1-hexadec-9-enoyl-sn-glycerol 3-phosphate + acyl carrier protein in the cytosol. glycerol-3-phosphate acyltransferase (C16:1) (EC 2.3.1.15), encoded by g.24585.CDS.1610 and g.24585.CDS.1688.
- 1-hexadec-9-enoyl-sn-glycerol 3-phosphate + cis-hexadec-9-enoyl-[acyl-carrier protein] (n-C16:1) => acyl carrier protein + 1,2-dihexadec-9-enoyl-sn-glycerol 3-phosphate in the cytosol. 1-hexadec-7-enoyl-sn-glycerol 3-phosphate O-acyltransferase (n-C16:1) (EC 2.3.1.51), encoded by g.24585.CDS.1889.
- CTP + proton + 1,2-dihexadec-9-enoyl-sn-glycerol 3-phosphate => CDP-1,2-dihexadec-9-enoylglycerol + Diphosphate in the cytosol. CDP-diacylglycerol synthetase (n-C16:1) (EC 2.7.7.41), encoded by g.24585.CDS.1806.
- CDP-1,2-dihexadec-9-enoylglycerol + Glycerol 3-phosphate => CMP + proton + Phosphatidylglycerophosphate (dihexadec-9-enoyl, n-C16:1) in the cytosol. Phosphatidylglycerol synthase (n-C16:1) (EC 2.7.8.5), encoded by g.24585.CDS.1144.
- 1-hexadec-9-enoyl-sn-glycerol 3-phosphate + Water => Glycerol 3-phosphate + proton + Hexadecenoate (n-C16:1) in the cytosol. Lysophospholipase L1 (2-acylglycerophosphotidate, n-C16:1), encoded by g.24585.CDS.2471.
- Glycerol 3-phosphate + Octadecanoyl-ACP (n-C18:0ACP) => 1-octadecanoyl-sn-glycerol 3-phosphate + acyl carrier protein in the cytosol. glycerol-3-phosphate acyltransferase (C18:0) (EC 2.3.1.15), encoded by g.24585.CDS.1688 and g.24585.CDS.1610.
- 1-octadecanoyl-sn-glycerol 3-phosphate + Octadecanoyl-ACP (n-C18:0ACP) => acyl carrier protein + 1,2-dioctadecanoyl-sn-glycerol 3-phosphate in the cytosol. 1-octadecanoyl-sn-glycerol 3-phosphate O-acyltransferase (n-C18:0) (EC 2.3.1.51), encoded by g.24585.CDS.1889.
- 1-octadecanoyl-sn-glycerol 3-phosphate + Water => Glycerol 3-phosphate + proton + octadecanoate (n-C18:0) in the cytosol. Lysophospholipase L1 (2-acylglycerophosphotidate, n-C18:0), encoded by g.24585.CDS.2471.
- Glycerol 3-phosphate + cis-octadec-11-enoyl-[acyl-carrier protein] (n-C18:1) => 1-octadec-11-enoyl-sn-glycerol 3-phosphate + acyl carrier protein in the cytosol. glycerol-3-phosphate acyltransferase (C18:1) (EC 2.3.1.15), encoded by g.24585.CDS.1688 and g.24585.CDS.1610.
- 1-octadec-11-enoyl-sn-glycerol 3-phosphate + cis-octadec-11-enoyl-[acyl-carrier protein] (n-C18:1) => acyl carrier protein + 1,2-dioctadec-11-enoyl-sn-glycerol 3-phosphate in the cytosol. 1-octadec-7-enoyl-sn-glycerol 3-phosphate O-acyltransferase (n-C18:1) (EC 2.3.1.51), encoded by g.24585.CDS.1889.
- CTP + proton + 1,2-dioctadec-11-enoyl-sn-glycerol 3-phosphate => CDP-1,2-dioctadec-11-enoylglycerol + Diphosphate in the cytosol. CDP-diacylglycerol synthetase (n-C18:1) (EC 2.7.7.41), encoded by g.24585.CDS.1806.
- CDP-1,2-dioctadec-11-enoylglycerol + Glycerol 3-phosphate => CMP + proton + Phosphatidylglycerophosphate (dioctadec-11-enoyl, n-C18:1) in the cytosol. Phosphatidylglycerol synthase (n-C18:1) (EC 2.7.8.5), encoded by g.24585.CDS.1144.
- 1-octadec-11-enoyl-sn-glycerol 3-phosphate + Water => Glycerol 3-phosphate + proton + octadecenoate (n-C18:1) in the cytosol. Lysophospholipase L1 (2-acylglycerophosphotidate, n-C18:1), encoded by g.24585.CDS.2471.
- fa4coa,Anteiso-C15:0 CoA Anteisopentadecanoyl-CoA + Glycerol 3-phosphate + proton => 1-anteisopentadecanoyl-sn-glycerol 3-phosphate (12-methyl-tetradecanoyl, anteiso-C15) + Coenzyme A in the cytosol. anteisopentadecanoyl-glycerol-3-phosphate O-acyltransferase, encoded by g.24585.CDS.1610 and g.24585.CDS.1688.
- 1-anteisopentadecanoyl-sn-glycerol 3-phosphate (12-methyl-tetradecanoyl, anteiso-C15) + fa4coa,Anteiso-C15:0 CoA Anteisopentadecanoyl-CoA => Coenzyme A + proton + 1,2-dianteisopentadecanoyl-sn-glycerol 3-phosphate (12-methyl-tetradecanoyl, anteiso-C15) in the cytosol. anteisopentadecanoyl-1-acylglycerol-3-phosphate O-acyltransferase, encoded by g.24585.CDS.1889.
- CTP + proton + 1,2-dianteisopentadecanoyl-sn-glycerol 3-phosphate (12-methyl-tetradecanoyl, anteiso-C15) => CDP-1,2-dianteisopentadecanoylglycerol (12-methyl-tetradecanoyl, anteiso-C15) + Diphosphate in the cytosol. anteisopentadecanoyl-phosphatidate cytidylyltransferase, encoded by g.24585.CDS.1806.
- CDP-1,2-dianteisopentadecanoylglycerol (12-methyl-tetradecanoyl, anteiso-C15) + Glycerol 3-phosphate => CMP + proton + Phosphatidylglycerophosphate (12-methyl-tetradecanoyl, anteiso-C15) in the cytosol. anteisopentadecanoyl-CDPdiacylglycerolsn-glycerol-3-phosphate 3-phosphatidyltransferase, encoded by g.24585.CDS.1144.
- fa12coa,Anteiso-C17:0 CoA Anteisoheptadecanoyl-CoA + Glycerol 3-phosphate => 1-anteisoheptadecanoyl-sn-glycerol 3-phosphate (14-methyl-hexadecanoyl, anteiso-C17) + Coenzyme A in the cytosol. anteisoheptadecanoyl-glycerol-3-phosphate O-acyltransferase, encoded by g.24585.CDS.1688 and g.24585.CDS.1610.
- 1-anteisoheptadecanoyl-sn-glycerol 3-phosphate (14-methyl-hexadecanoyl, anteiso-C17) + fa12coa,Anteiso-C17:0 CoA Anteisoheptadecanoyl-CoA => Coenzyme A + 1,2-dianteisoheptadecanoyl-sn-glycerol 3-phosphate (14-methyl-hexadecanoyl, anteiso-C17) in the cytosol. anteisoheptadecanoyl-1-acylglycerol-3-phosphate O-acyltransferase, encoded by g.24585.CDS.1889.
- CTP + proton + 1,2-dianteisoheptadecanoyl-sn-glycerol 3-phosphate (14-methyl-hexadecanoyl, anteiso-C17) => CDP-1,2-dianteisoheptadecanoylglycerol (14-methyl-hexadecanoyl, anteiso-C17) + Diphosphate in the cytosol. anteisoheptadecanoyl-phosphatidate cytidylyltransferase, encoded by g.24585.CDS.1806.
- CDP-1,2-dianteisoheptadecanoylglycerol (14-methyl-hexadecanoyl, anteiso-C17) + Glycerol 3-phosphate => CMP + proton + Phosphatidylglycerophosphate (14-methyl-hexadecanoyl, anteiso-C17) in the cytosol. anteisoheptadecanoyl-CDPdiacylglycerolsn-glycerol-3-phosphate 3-phosphatidyltransferase, encoded by g.24585.CDS.1144.
- Water + Phosphatidylglycerophosphate (14-methyl-hexadecanoyl, anteiso-C17) => Phosphatidylglycerol (14-methyl-hexadecanoyl, anteiso-C17) + hydrogenphosphate in the cytosol. anteisoheptadecanoyl-Phosphatidylglycerophosphate phosphohydrolase, encoded by unknown gene.
- CDP-1,2-dianteisoheptadecanoylglycerol (14-methyl-hexadecanoyl, anteiso-C17) + L-serine => CMP + proton + Phosphatidylserine (14-methyl-hexadecanoyl, anteiso-C17) in the cytosol. anteisoheptadecanoyl-CDPdiacylglycerol-serine O-phosphatidyltransferase, encoded by unknown gene.
- proton + Phosphatidylserine (14-methyl-hexadecanoyl, anteiso-C17) => carbon dioxide + Phosphatidylethanolamine (14-methyl-hexadecanoyl, anteiso-C17) in the cytosol. anteisoheptadecanoyl-phosphatidylserine decarboxylase, encoded by unknown gene.
- Water + 1,2-dianteisoheptadecanoyl-sn-glycerol 3-phosphate (14-methyl-hexadecanoyl, anteiso-C17) => 1,2-Dianteisoheptadecanoyl-sn-glycerol + hydrogenphosphate in the cytosol. anteisoheptadecanoyl-phosphatidic acid phosphatase, no gene assigned.
- 1,2-Dianteisoheptadecanoyl-sn-glycerol + UDPglucose <=> proton + Monoglucosyl-1,2 dianteisoheptadecanoylglycerol + UDP in the cytosol. anteisoheptadecanoyl-UDP-glucosyltransferase (monoglucosyl), encoded by unknown gene.
- Monoglucosyl-1,2 dianteisoheptadecanoylglycerol + UDPglucose <=> Diglucosyl-1,2 dianteisoheptadecanoylglycerol + proton + UDP in the cytosol. anteisoheptadecanoyl-UDP-glucosyltransferase (diglucosyl), encoded by unknown gene.
- 1,2-Dianteisoheptadecanoyl-sn-glycerol + ATP => ADP + proton + 1,2-dianteisoheptadecanoyl-sn-glycerol 3-phosphate (14-methyl-hexadecanoyl, anteiso-C17) in the cytosol. anteisoheptadecanoyl-Diacylglycerol kinase, encoded by g.24585.CDS.1804.
- Glycerol 3-phosphate + proton + fa1coa,Iso-C14:0 CoA Isotetradecanoyl-CoA => 1-isotetradecanoyl-sn-glycerol 3-phosphate (12-methyl-tridecanoyl, iso-C14) + Coenzyme A in the cytosol. isotetradecanoyl-glycerol-3-phosphate O-acyltransferase, encoded by g.24585.CDS.1610 and g.24585.CDS.1688.
- 1-isotetradecanoyl-sn-glycerol 3-phosphate (12-methyl-tridecanoyl, iso-C14) + fa1coa,Iso-C14:0 CoA Isotetradecanoyl-CoA => Coenzyme A + proton + 1,2-diisotetradecanoyl-sn-glycerol 3-phosphate (12-methyl-tridecanoyl, iso-C14) in the cytosol. isotetradecanoyl-1-acylglycerol-3-phosphate O-acyltransferase, encoded by g.24585.CDS.1889.

Subsystem: Glycerophospholipid metabolism